EMBL GEMs Allisonella histaminiformans DSM 15230: Cofactor and Prosthetic Group Biosynthesis
Organism: Allisonella histaminiformans DSM 15230
75 reactions and 50 genes.
The model file names no subsystems; reactions are grouped by the subsystem or pathway that their identifiers have in BiGG, VMH, KEGG or MetaCyc, so a group may be only a fragment of its pathway.

1. 4-amino-4-deoxychorismate synthase (ADCS), EC 2.6.1.85
   Chorismate + L-Glutamine → 4-amino-4-deoxychorismate + L-Glutamate  (cytosol)

2. 4-aminobenzoate synthase (ADCL), EC 4.1.3.38
   4-amino-4-deoxychorismate → 4-Aminobenzoate + H+ + Pyruvate  (cytosol)
   Genes: WP_091362988.1

3. Dihydropteroate synthase (DHPS2), EC 2.5.1.15
   4-Aminobenzoate + 6-hydroxymethyl-dihydropterin pyrophosphate → Dihydropteroate + Diphosphate  (cytosol)

4. Dihydrofolate synthase (DHFS), EC 6.3.2.17
   ATP + Dihydropteroate + L-Glutamate → ADP + 7,8-Dihydrofolate + H+ + Phosphate  (cytosol)
   Genes: WP_091364001.1

5. Dihydrofolate reductase (DHFR), EC 1.5.1.3
   7,8-Dihydrofolate + H+ + NADPH ⇌ NADP+ + 5,6,7,8-Tetrahydrofolate  (cytosol)
   Genes: WP_091362752.1

6. 1-deoxy-D-xylulose 5-phosphate synthase (DXPS), EC 2.2.1.7
   Glyceraldehyde 3-phosphate + H+ + Pyruvate → CO2 + 1-deoxy-D-xylulose 5-phosphate  (cytosol)
   Genes: WP_091364352.1 or WP_091365594.1

7. 1-deoxy-D-xylulose reductoisomerase (DXPRIi), EC 1.1.1.267
   1-deoxy-D-xylulose 5-phosphate + H+ + NADPH → 2-C-methyl-D-erythritol 4-phosphate + NADP+  (cytosol)
   Genes: WP_091365481.1

8. 2-C-methyl-D-erythritol 4-phosphate cytidylyltransferase (MEPCT), EC 2.7.7.60
   2-C-methyl-D-erythritol 4-phosphate + CTP + H+ → 4-(cytidine 5'-diphospho)-2-C-methyl-D-erythritol + Diphosphate  (cytosol)
   Genes: WP_091363358.1 or WP_091363487.1

9. 4-(cytidine 5'-diphospho)-2-C-methyl-D-erythritol kinase (CDPMEK), EC 2.7.1.148
   4-(cytidine 5'-diphospho)-2-C-methyl-D-erythritol + ATP → 2-phospho-4-(cytidine 5'-diphospho)-2-C-methyl-D-erythritol + ADP + H+  (cytosol)
   Genes: WP_091365136.1

10. 2-C-methyl-D-erythritol 2,4-cyclodiphosphate synthase (MECDPS), EC 4.6.1.12
   2-phospho-4-(cytidine 5'-diphospho)-2-C-methyl-D-erythritol → 2-C-methyl-D-erythritol 2,4-cyclodiphosphate + CMP  (cytosol)
   Genes: WP_091363358.1

11. 2C-methyl-D-erythritol 2,4 cyclodiphosphate dehydratase (MECDPDH2)
   2-C-methyl-D-erythritol 2,4-cyclodiphosphate + NADH → 1-hydroxy-2-methyl-2-(E)-butenyl 4-diphosphate + H2O + NAD+  (cytosol)
   Genes: WP_091365486.1

12. 1-hydroxy-2-methyl-2-(E)-butenyl 4-diphosphate reductase (dmpp) (DMPPS), EC 1.17.1.2
   H+ + 1-hydroxy-2-methyl-2-(E)-butenyl 4-diphosphate + NADH → Dimethylallyl diphosphate + H2O + NAD+  (cytosol)
   Genes: WP_091363890.1

13. Dimethylallyltranstransferase (DMATT), EC 2.5.1.1
   Dimethylallyl diphosphate + Isopentenyl diphosphate → Geranyl diphosphate + Diphosphate  (cytosol)
   Genes: WP_091364106.1

14. Geranyltranstransferase (GRTT), EC 2.5.1.10
   Geranyl diphosphate + Isopentenyl diphosphate → Farnesyl diphosphate + Diphosphate  (cytosol)
   Genes: WP_091364106.1

15. Octaprenyl pyrophosphate synthase (OCTDPS), EC 2.5.1.90
   Farnesyl diphosphate + 5 Isopentenyl diphosphate → All-trans-Octaprenyl diphosphate + 5 Diphosphate  (cytosol)

16. 1,4-dihydroxy-2-naphthoate octaprenyltransferase (DHNAOT)
   1,4-Dihydroxy-2-naphthoate + All-trans-Octaprenyl diphosphate → 2-Demethylmenaquinone 8 + CO2 + H+ + Diphosphate  (cytosol)

17. S-adenosylmethione:2-demethylmenaquinone methyltransferase (AMMQT8_2)
   2-Demethylmenaquinone 8 + S-Adenosyl-L-methionine → S-Adenosyl-L-homocysteine + H+ + Menaquinone 8  (cytosol)

18. Undecaprenyl diphosphate synthase (UDCPDPS), EC 2.5.1, 2.5.1.31, 2.5.1.
   Farnesyl diphosphate + 8 Isopentenyl diphosphate → 8 Diphosphate + Undecaprenyl diphosphate  (cytosol)
   Genes: WP_091365476.1

19. 1-hydroxy-2-methyl-2-(E)-butenyl 4-diphosphate reductase (ipdp) (IPDPS), EC 1.17.1.2
   H+ + 1-hydroxy-2-methyl-2-(E)-butenyl 4-diphosphate + NADH → H2O + Isopentenyl diphosphate + NAD+  (cytosol)
   Genes: WP_091363890.1

20. Thiazole phosphate synthesis (THZPSN)
   ATP + L-Cysteine + 1-deoxy-D-xylulose 5-phosphate + L-Tyrosine → 4-Methyl-5-(2-phosphoethyl)-thiazole + L-Alanine + AMP + CO2 + H+ + H2O + Diphosphate + 4-Hydroxy-benzyl alcohol  (cytosol)
   Genes: WP_091364269.1

21. Thiamine-phosphate diphosphorylase (TMPPP), EC 2.5.1.3
   2-Methyl-4-amino-5-hydroxymethylpyrimidine diphosphate + 4-Methyl-5-(2-phosphoethyl)-thiazole + H+ → Diphosphate + Thiamin monophosphate  (cytosol)
   Genes: WP_091362848.1 or WP_091363005.1

22. Thiamine-phosphate kinase (TMPK), EC 2.7.4.16
   ATP + Thiamin monophosphate → ADP + Thiamine diphosphate  (cytosol)
   Genes: WP_091364269.1

23. Acidphosphatase (THMDP), EC 3.1.3.2
   2 H2O + Thiamine diphosphate → H+ + 2 Phosphate + Thiamin  (cytosol)

24. Thiamine kinase (TMK), EC 2.7.1.89
   ATP + Thiamin → ADP + H+ + Thiamin monophosphate  (cytosol)
   Genes: WP_091364054.1

25. Alanine transaminase (ALATA_L2)
   L-Alanine + Pyridoxal 5'-phosphate → Pyridoxamine 5'-phosphate + Pyruvate  (cytosol)
   Genes: WP_091363718.1

26. Hypothetical enyme (HYPOE), EC 3.1.3.74
   H2O + Pyridoxamine 5'-phosphate → Phosphate + Pyridoxamine  (cytosol)

27. Pyridoxamine kinase (PYDAMK), EC 2.7.1.35
   ATP + Pyridoxamine → ADP + H+ + Pyridoxamine 5'-phosphate  (cytosol)
   Genes: WP_091364584.1

28. Pyridoxamine 5'-phosphate oxidase (PYAM5PO), EC 1.4.3.5
   H2O + O2 + Pyridoxamine 5'-phosphate → Hydrogen peroxide + Ammonium + Pyridoxal 5'-phosphate  (cytosol)
   Genes: WP_091363090.1

29. D-alanine transaminase (ALATA_D2)
   D-Alanine + Pyridoxal 5'-phosphate → Pyridoxamine 5'-phosphate + Pyruvate  (cytosol)
   Genes: WP_091363718.1

30. Pyridoxal 5-phosphate phosphatase (PYDXPP), EC 3.1.3.74
   H2O + Pyridoxal 5'-phosphate → Phosphate + Pyridoxal  (cytosol)
   Genes: WP_091363690.1

31. Pyridoxal kinase (PYDXK), EC 2.7.1.35
   ATP + Pyridoxal → ADP + H+ + Pyridoxal 5'-phosphate  (cytosol)
   Genes: WP_091364584.1

32. 4-amino-2-methyl-5-phosphomethylpyrimidine synthetase (AMPMS2)
   5-amino-1-(5-phospho-D-ribosyl)imidazole + H2O + NAD+ → 4-Amino-2-methyl-5-phosphomethylpyrimidine + 2 Formate + 3 H+ + NADH  (cytosol)
   Genes: WP_091363619.1

33. Phosphomethylpyrimidine kinase (PMPK), EC 2.7.4.7
   4-Amino-2-methyl-5-phosphomethylpyrimidine + ATP → 2-Methyl-4-amino-5-hydroxymethylpyrimidine diphosphate + ADP  (cytosol)
   Genes: WP_091363005.1

34. Aspartate 1-decarboxylase (ASP1DC), EC 4.1.1.15
   L-Aspartate + H+ → Beta-Alanine + CO2  (cytosol)
   Genes: WP_091364430.1

35. Pantothenate synthase (PANTS), EC 6.3.2.1
   Beta-Alanine + ATP + (R)-Pantoate → AMP + H+ + (R)-Pantothenate + Diphosphate  (cytosol)
   Genes: WP_091363886.1

36. Pantothenate kinase (PNTK), EC 2.7.1.33
   ATP + (R)-Pantothenate → D-4'-Phosphopantothenate + ADP + H+  (cytosol)
   Genes: WP_091364968.1

37. Phosphopantothenate-cysteine ligase (PPNCL2), EC 6.3.2.5
   D-4'-Phosphopantothenate + CTP + L-Cysteine → N-((R)-4-Phosphopantothenoyl)-L-cysteine + CMP + H+ + Diphosphate  (cytosol)
   Genes: WP_091364848.1

38. Phosphopantothenoylcysteine decarboxylase (PPCDC), EC 4.1.1.36
   N-((R)-4-Phosphopantothenoyl)-L-cysteine + H+ → CO2 + Pantetheine 4'-phosphate  (cytosol)
   Genes: WP_091364848.1

39. Pantetheine-phosphate adenylyltransferase (PTPATi), EC 2.7.7.3
   ATP + H+ + Pantetheine 4'-phosphate → Dephospho-CoA + Diphosphate  (cytosol)
   Genes: WP_091363903.1

40. Dephospho-CoA kinase (DPCOAK), EC 2.7.1.24
   ATP + Dephospho-CoA → ADP + CoA + H+  (cytosol)
   Genes: WP_091362596.1

41. 3,4-Dihydroxy-2-butanone-4-phosphate synthase (DB4PS), EC 4.1.99.12
   D-Ribulose 5-phosphate → 3,4-dihydroxy-2-butanone 4-phosphate + Formate + H+  (cytosol)
   Genes: WP_091364064.1

42. Riboflavin synthase (RBFSa), EC 2.5.1.78
   4-(1-D-Ribitylamino)-5-aminouracil + 3,4-dihydroxy-2-butanone 4-phosphate → 6,7-Dimethyl-8-(1-D-ribityl)lumazine + 2 H2O + Phosphate  (cytosol)
   Genes: WP_091364066.1 or (WP_091364062.1 and WP_091364066.1)

43. Riboflavin synthase (RBFSb), EC 2.5.1.9
   2 6,7-Dimethyl-8-(1-D-ribityl)lumazine → 4-(1-D-Ribitylamino)-5-aminouracil + Riboflavin  (cytosol)
   Genes: WP_091364066.1 or (WP_091364062.1 and WP_091364066.1)

44. Riboflavin kinase (RBFK), EC 2.7.1.26
   ATP + Riboflavin → ADP + FMN + H+  (cytosol)
   Genes: WP_091362576.1

45. FMN adenylyltransferase (FMNAT), EC 2.7.7.2
   ATP + FMN + H+ → FAD + Diphosphate  (cytosol)
   Genes: WP_091362576.1

46. FMN reductase (FMNRx), EC 1.5.1.42
   FMN + H+ + NADH → Reduced FMN + NAD+  (cytosol)
   Genes: WP_091365298.1

47. FAD reductase (FADRx), EC 1.5.1.45
   FAD + H+ + NADH → FADH2 + NAD+  (cytosol)
   Genes: WP_091362852.1

48. GDP diphosphokinase (GDPDPK), EC 2.7.6.5
   ATP + GDP → AMP + H+ + Guanosine 3',5'-bis(diphosphate)  (cytosol)
   Genes: WP_091363509.1

49. Guanosine-3',5'-bis(diphosphate) 3'-diphosphatase (PPGPPDP), EC 3.1.7.2
   H2O + Guanosine 3',5'-bis(diphosphate) → GDP + Diphosphate  (cytosol)
   Genes: WP_091364084.1

50. Glutathione oxidoreductase (GTHOr), EC 1.8.1.7
   Oxidized glutathione + H+ + NADPH ⇌ 2 Reduced glutathione + NADP+  (cytosol)

51. GTP cyclohydrolase I (GTPCI), EC 3.5.4.16
   GTP + H2O → 2-Amino-4-hydroxy-6-(erythro-1,2,3-trihydroxypropyl)dihydropteridine triphosphate + Formate + H+  (cytosol)
   Genes: WP_091365053.1 or WP_091365055.1

52. Dihydroneopterin triphosphate pyrophosphatase (DNTPPA), EC 3.6.1.67
   2-Amino-4-hydroxy-6-(erythro-1,2,3-trihydroxypropyl)dihydropteridine triphosphate + H2O → Dihydroneopterin monophosphate + H+ + Diphosphate  (cytosol)
   Genes: WP_091362757.1 or WP_091362985.1

53. Dihydroneopterin monophosphate dephosphorylase (DNMPPA), EC 3.6.1.-
   Dihydroneopterin monophosphate + H2O → Dihydroneopterin + Phosphate  (cytosol)
   Genes: WP_091362757.1

54. Dihydroneopterin aldolase reversible (DHNPA2r), EC 4.1.2.25
   Dihydroneopterin ⇌ 6-hydroxymethyl dihydropterin + Glycolaldehyde  (cytosol)
   Genes: WP_091362819.1

55. 6-hydroxymethyl-dihydropterin pyrophosphokinase (HPPK2), EC 2.7.6.3
   6-hydroxymethyl dihydropterin + ATP → 6-hydroxymethyl-dihydropterin pyrophosphate + AMP + H+  (cytosol)
   Genes: WP_091364078.1

56. GTP cyclohydrolase II (25drapp) (GTPCII2), EC 3.5.4.25
   GTP + 3 H2O → 2,5-Diamino-6-(ribosylamino)-4-(3H)-pyrimidinone 5'-phosphate + Formate + 2 H+ + Diphosphate  (cytosol)
   Genes: WP_091364064.1

57. Diaminohydroxyphosphoribosylaminopryrimidine deaminase (25drapp) (DHPPDA2), EC 3.5.4.26
   2,5-Diamino-6-(ribosylamino)-4-(3H)-pyrimidinone 5'-phosphate + H+ + H2O → 5-Amino-6-(5'-phosphoribosylamino)uracil + Ammonium  (cytosol)
   Genes: WP_091364144.1

58. 5-amino-6-(5-phosphoribosylamino)uracil reductase (APRAUR), EC 1.1.1.193
   5-Amino-6-(5'-phosphoribosylamino)uracil + H+ + NADPH → 5-Amino-6-(5'-phosphoribitylamino)uracil + NADP+  (cytosol)
   Genes: WP_091364144.1

59. Pyrimidine phosphatase (PMDPHT), EC 3.1.3.-
   5-Amino-6-(5'-phosphoribitylamino)uracil + H2O → 4-(1-D-Ribitylamino)-5-aminouracil + Phosphate  (cytosol)

60. GTP diphosphokinase (GTPDPK), EC 2.7.6.5
   ATP + GTP → AMP + Guanosine 3'-diphosphate 5'-triphosphate + H+  (cytosol)
   Genes: WP_091363509.1 or WP_091365160.1

61. Guanosine 3'-diphosphate 5'-triphosphate 3'-diphosphatase (GDPTPDP), EC 3.1.7.2
   Guanosine 3'-diphosphate 5'-triphosphate + H2O → GTP + Diphosphate  (cytosol)
   Genes: WP_091364084.1

62. Hydroxyethylthiazole kinase (HETZK), EC 2.7.1.50
   4-Methyl-5-(2-hydroxyethyl)-thiazole + ATP → 4-Methyl-5-(2-phosphoethyl)-thiazole + ADP + H+  (cytosol)
   Genes: WP_091362852.1

63. Hydroxymethylpyrimidine kinase (ATP) (HMPK1), EC 2.7.1.49
   4-Amino-5-hydroxymethyl-2-methylpyrimidine + ATP → 4-Amino-2-methyl-5-phosphomethylpyrimidine + ADP + H+  (cytosol)
   Genes: WP_091363005.1 or WP_091364584.1

64. 3-methyl-2-oxobutanoate hydroxymethyltransferase (MOHMT), EC 2.1.2.11
   3-Methyl-2-oxobutanoate + H2O + 5,10-Methylenetetrahydrofolate → 2-Dehydropantoate + 5,6,7,8-Tetrahydrofolate  (cytosol)

65. 2-dehydropantoate 2-reductase (DPR), EC 1.1.1.169
   2-Dehydropantoate + H+ + NADPH → NADP+ + (R)-Pantoate  (cytosol)

66. NAD diphosphatase (NADDP), EC 3.6.1.9
   H2O + NAD+ → AMP + 2 H+ + NMN  (cytosol)
   Genes: WP_091364675.1

67. Nicotinamide-nucleotide adenylyltransferase (NMNAT), EC 2.7.7.18
   ATP + H+ + NMN → NAD+ + Diphosphate  (cytosol)
   Genes: WP_091364872.1

68. NAD kinase (NADK), EC 2.7.1.23
   ATP + NAD+ → ADP + H+ + NADP+  (cytosol)
   Genes: WP_091364110.1

69. NAD nucleosidase (NADN), EC 3.5.1.-
   H2O + NAD+ → ADPribose + H+ + Nicotinamide  (cytosol)

70. Nicotinamidase (NNAM), EC 3.5.1.19
   H2O + Nicotinamide → Nicotinate + Ammonium  (cytosol)
   Genes: WP_091364271.1

71. Nmn hydrolysis (NMNR), EC 3.1.3.5
   H2O + NMN → Phosphate + N Ribosylnicotinamide C11H15N2O5  (extracellular space)
   Genes: WP_091365048.1

72. Naphthoate synthase (NPHS), EC 4.1.3.36
   O-Succinylbenzoyl-CoA → CoA + 1,4-Dihydroxy-2-naphthoate  (cytosol)

73. Ribosylnicotinamide kinase (RNMK), EC 2.7.1.22
   ATP + N Ribosylnicotinamide C11H15N2O5 → ADP + H+ + NMN  (cytosol)
   Genes: WP_091364517.1

74. Pyridoxine 5-phosphate phosphatase (PDXPP), EC 3.1.3.74
   H2O + Pyridoxine 5'-phosphate → Phosphate + Pyridoxine  (cytosol)
   Genes: WP_091363690.1

75. Pyridoxine kinase (PYDXNK), EC 2.7.1.35
   ATP + Pyridoxine → ADP + H+ + Pyridoxine 5'-phosphate  (cytosol)
   Genes: WP_091364584.1